Cardiolipin Biosynthesis CL(8:0/13:0/i-22:0/i-24:0) (SMP0228830)

Organism: Homo sapiens
Category: Metabolite Pathway / Metabolic

Summary:
Cardiolipin (CL) is an important component of the inner mitochondrial membrane where it constitutes about 20% of the total lipid composition. It is essential for the optimal function of numerous enzymes that are involved in mitochondrial energy metabolism (Wikipedia). Cardiolipin biosynthesis occurs mainly in the mitochondria, but there also exists an alternative synthesis route for CDP-diacylglycerol that takes place in the endoplasmic reticulum. This second route may supplement this pathway. All membrane-localized enzymes are coloured dark green in the image. First, dihydroxyacetone phosphate (or glycerone phosphate) from glycolysis is used by the cytosolic enzyme glycerol-3-phosphate dehydrogenase [NAD(+)] to synthesize sn-glycerol 3-phosphate. Second, the mitochondrial outer membrane enzyme glycerol-3-phosphate acyltransferase esterifies an acyl-group to the sn-1 position of sn-glycerol 3-phosphate to form 1-acyl-sn-glycerol 3-phosphate (lysophosphatidic acid or LPA). Third, the enzyme 1-acyl-sn-glycerol-3-phosphate acyltransferase converts LPA into phosphatidic acid (PA or 1,2-diacyl-sn-glycerol 3-phosphate) by esterifying an acyl-group to the sn-2 position of the glycerol backbone. PA is then transferred to the inner mitochondrial membrane to continue cardiolipin synthesis. Fourth, magnesium-dependent phosphatidate cytidylyltransferase catalyzes the conversion of PA into CDP-diacylglycerol. Fifth, CDP-diacylglycerol--glycerol-3-phosphate 3-phosphatidyltransferase synthesizes phosphatidylglycerophosphate (PGP). Sixth, phosphatidylglycerophosphatase and protein-tyrosine phosphatase dephosphorylates PGP to form phosphatidylglycerol (PG). Last, cardiolipin synthase catalyzes the synthesis of cardiolipin by transferring a phosphatidyl group from a second CDP-diacylglycerol to PG. It requires a divalent metal cation cofactor.

References:
PMID 16678169, PMID 21173190, PMID 22409430, PMID 18238778, PMID 16460752, PMID 24549054, PMID 7772607, PMID 14702039, PMID 17974005